Cardiolipin Biosynthesis CL(18:4(6Z,9Z,12Z,15Z)/22:6(4Z,7Z,10Z,13Z,16Z,19Z)/18:2(9Z,12Z)/20:3(11Z,14Z,17Z)) (SMP0255932)

Organism: Homo sapiens
Category: Metabolite Pathway / Metabolic

Description:
Cardiolipin (CL) is an important component of the inner mitochondrial membrane where it constitutes about 20% of the total lipid composition. It is essential for the optimal function of numerous enzymes that are involved in mitochondrial energy metabolism (Wikipedia). Cardiolipin biosynthesis occurs mainly in the mitochondria, but there also exists an alternative synthesis route for CDP-diacylglycerol that takes place in the endoplasmic reticulum. This second route may supplement this pathway. All membrane-localized enzymes are coloured dark green in the image. First, dihydroxyacetone phosphate (or glycerone phosphate) from glycolysis is used by the cytosolic enzyme glycerol-3-phosphate dehydrogenase [NAD(+)] to synthesize sn-glycerol 3-phosphate. Second, the mitochondrial outer membrane enzyme glycerol-3-phosphate acyltransferase esterifies an acyl-group to the sn-1 position of sn-glycerol 3-phosphate to form 1-acyl-sn-glycerol 3-phosphate (lysophosphatidic acid or LPA). Third, the enzyme 1-acyl-sn-glycerol-3-phosphate acyltransferase converts LPA into phosphatidic acid (PA or 1,2-diacyl-sn-glycerol 3-phosphate) by esterifying an acyl-group to the sn-2 position of the glycerol backbone. PA is then transferred to the inner mitochondrial membrane to continue cardiolipin synthesis. Fourth, magnesium-dependent phosphatidate cytidylyltransferase catalyzes the conversion of PA into CDP-diacylglycerol. Fifth, CDP-diacylglycerol--glycerol-3-phosphate 3-phosphatidyltransferase synthesizes phosphatidylglycerophosphate (PGP). Sixth, phosphatidylglycerophosphatase and protein-tyrosine phosphatase dephosphorylates PGP to form phosphatidylglycerol (PG). Last, cardiolipin synthase catalyzes the synthesis of cardiolipin by transferring a phosphatidyl group from a second CDP-diacylglycerol to PG. It requires a divalent metal cation cofactor.

Reactions among these elements:
1. Dihydroxyacetone phosphate + NADH => Glycerol 3-phosphate + NAD; enzyme: Glycerol-3-phosphate dehydrogenase [NAD(+)], cytoplasmic (GPD1)
2. Stearidonoyl-CoA + Glycerol 3-phosphate => Coenzyme A + LysoPA(18:4(6Z,9Z,12Z,15Z)/0:0); enzyme: Glycerol-3-phosphate acyltransferase (GPAM)
3. LysoPA(18:4(6Z,9Z,12Z,15Z)/0:0) + Docosahexaenoyl-CoA => Coenzyme A + PA(18:4(6Z,9Z,12Z,15Z)/22:6(4Z,7Z,10Z,13Z,16Z,19Z)); enzyme: 1-Acyl-sn-glycerol-3-phosphate acyltransferase epsilon

Proteins:
Glycerol-3-phosphate dehydrogenase [NAD(+)], cytoplasmic (GPD1, P21695); 1-Acyl-sn-glycerol-3-phosphate acyltransferase epsilon (AGPAT5, Q9NUQ2); Phosphatidate cytidylyltransferase 2 (CDS2, O95674); CDP-diacylglycerol--glycerol-3-phosphate 3-phosphatidyltransferase, mitochondrial (PGS1, Q32NB8); Phosphatidylglycerophosphatase and protein-tyrosine phosphatase 1 (PTPMT1, Q8WUK0); Cardiolipin synthase (CRLS1, Q9UJA2); Glycerol-3-phosphate acyltransferase

Genes in the diagram:
GPAM

Metabolites:
Coenzyme A; Cytidine monophosphate; Cytidine triphosphate; Dihydroxyacetone phosphate; Docosahexaenoyl-CoA; Glycerol 3-phosphate; Hydrogen Ion; LysoPA(18:4(6Z,9Z,12Z,15Z)/0:0); NAD; NADH; PA(18:4(6Z,9Z,12Z,15Z)/22:6(4Z,7Z,10Z,13Z,16Z,19Z)); PG(16:0/16:0); Phosphate; Pyrophosphate; Stearidonoyl-CoA; Water

References:
PMID 16678169, PMID 21173190, PMID 22409430, PMID 18238778, PMID 16460752, PMID 24549054, PMID 7772607, PMID 14702039, PMID 17974005